AGORA2 Salmonella enterica subsp enterica serovar Heidelberg str 41565: Xenobiotics metabolism
Organism: Salmonella enterica subsp enterica serovar Heidelberg str 41565
48 reactions and 40 genes.

1. alcophosphamide:NAD+ oxidoreductase (APOR)
   Aldophosphamide + proton + Nicotinamide adenine dinucleotide - reduced ⇌ Alcophosphamide + Nicotinamide adenine dinucleotide  (cytosol)
   Genes: WP_000152574.1 or SEEH1565_RS36825 or SEEH1565_RS37140 or WP_000864920.1

2. 2-carboxybenzaldehyde dehydrogenase (CBZALDDH)
   Water + Nicotinamide adenine dinucleotide + o-Formylbenzoic acid ⇌ 2 proton + Nicotinamide adenine dinucleotide - reduced + Phthalate  (cytosol)
   Genes: WP_001289138.1 or SEEH1565_RS26855 or WP_000799940.1

3. 2-Hydroxy-6-oxo-6-(2-carboxyphenyl)-hexa-2,4-dienoate hydrolase (HOHDNTH)
   2-Hydroxy-6-oxo-6-(2-carboxyphenyl)-hexa-2,4-dienoate + Water ⇌ proton + 2-Oxopent-4-enoate + Phthalate  (cytosol)
   Genes: SEEH1565_RS30550

4. 2-Hydroxy-6-oxo-(2-aminophenyl)-hexa-2,4-dienoate benzoylhydrolase (HOAPHDBH)
   2-Hydroxy-6-oxo-(2-aminophenyl)-hexa-2,4-dienoate + Water ⇌ anthranilate + proton + 2-Oxopent-4-enoate  (cytosol)
   Genes: SEEH1565_RS30550

5. 2-Hydroxy-6-oxo-octa-2,4-dienoate acylhydrolase (HOODAH)
   2-Hydroxy-6-oxo-octa-2,4-dienoate + Water ⇌ proton + 2-Oxopent-4-enoate + Propionate  (cytosol)
   Genes: SEEH1565_RS30550

6. 2-chloro-2,5-dihydro-5-oxofuran-2-acetate lyase (CDHOFAL)
   proton + 2,3,5-Trichloro-cis,cis-muconate ⇌ Hydrochloric Acid + 2,5-Dichloro-carboxymethylenebut-2-en-4-olide  (cytosol)
   Genes: WP_001129708.1

7. 3-Chloro-cis,cis-muconate cycloisomerisation (CLMCI)
   3-Chloro-cis,cis-muconate + proton ⇌ Hydrochloric Acid + 4-Carboxymethylenebut-2-en-4-olide  (cytosol)
   Genes: WP_001129708.1

8. 2,5-Dichloro-cis,cis-muconate synthase (DCMS)
   Hydrochloric Acid + trans-2-Chlorodienelactone ⇌ 2,5-Dichloro-cis,cis-muconate + proton  (cytosol)
   Genes: WP_001129708.1

9. Dichloromethane chloride-lyase (chloride-hydrolysing) (DCMTHCL)
   Dichloromethane + Water ⇌ 2 Hydrochloric Acid + formaldehyde  (cytosol)
   Genes: SEEH1565_RS31495 or WP_000281718.1 or SEEH1565_RS38010

10. formaldehyde:NAD+ oxidoreductase (mycothiol-formylating) (FALDOR)
   formaldehyde + Mycothiol + Nicotinamide adenine dinucleotide ⇌ proton + Nicotinamide adenine dinucleotide - reduced + S-Formylmycothiol  (cytosol)
   Genes: SEEH1565_RS26855 or WP_001289138.1 or WP_000799940.1

11. Cyclohexylamine:oxygen oxidoreductase (deaminating) (CHAOR)
   Cyclohexylamine + Water + O2 → Cyclohexanone + Hydrogen peroxide + Ammonium  (cytosol)
   Genes: WP_000989177.1 or SEEH1565_RS49295

12. cyclohexane-1,2-dione acylhydrolase (decyclizing) (CHDAH)
   6-Oxohexanoate + proton ⇌ Cyclohexan-1,2-dione + Water  (cytosol)
   Genes: SEEH1565_RS28210

13. Cyanohydrin benzaldehyde-lyase (CHNZALDL)
   Cyanohydrin ⇌ hydrogen cyanide + Ketone  (cytosol)
   Genes: WP_001186146.1

14. cis-2-Chloro-4-carboxymethylenebut-2-en-1,4-olide cis-trans-isomerase (CLCMBCT)
   cis-2-Chlorodienelactone ⇌ trans-2-Chlorodienelactone  (cytosol)
   Genes: WP_000781182.1 or SEEH1565_RS28205

15. cis-3-Chloro-2-propene-1-ol:NAD+ oxidoreductase (CLPOR)
   cis-3-Chloro-2-propene-1-ol + Nicotinamide adenine dinucleotide ⇌ cis-3-Chloroallyl aldehyde + proton + Nicotinamide adenine dinucleotide - reduced  (cytosol)
   Genes: SEEH1565_RS37140 or SEEH1565_RS36825 or WP_000152574.1 or WP_000864920.1

16. Cephalosporin-C acetylhdrolase (CSPRNAH)
   Cephalosporin C + Water ⇌ Acetate + Deacetylcephalosporin C + proton  (cytosol)
   Genes: WP_000213959.1

17. 2,2-Dialkylglycine carboxylyase(amino-transferring) (DAGCL)
   2,2-Dialkylglycine + 2 proton + Pyruvate ⇌ L-alanine + Carbon dioxide + Dialkyl ketone  (cytosol)
   Genes: WP_000780203.1

18. Malonyl-CoA:3,4-dichloroaniline N-malonyltransferase (DCAMT)
   3,4-Dichloroaniline + Malonyl-CoA ⇌ N-(3,4-Dichlorophenyl)-malonamate + Coenzyme A  (cytosol)
   Genes: WP_000200329.1 or SEEH1565_RS33505

19. 5,6-dihydro-5-fluorouracil amidohydrolase (DHFUAH)
   5,6-Dihydro-5-fluorouracil + Water ⇌ alpha-Fluoro-beta-ureidopropionic acid + proton  (cytosol)
   Genes: SEEH1565_RS32930

20. 5-deoxy-5-fluorocytidine aminohydrolase (DOFCAH)
   5-Deoxy-5-fluorocytidine + Water + proton ⇌ 5-Deoxy-5-fluorouridine + Ammonium  (cytosol)
   Genes: SEEH1565_RS41655

21. N-Formimino-L-aspartate iminohydrolase (FASPIH)
   Water + N-Formimino-L-aspartate ⇌ N-Formyl-L-aspartate + Ammonium  (cytosol)
   Genes: SEEH1565_RS41585

22. ATP:5-fluorodeoxyuridine 5-phosphotransferase (FDOUPT)
   5-Fluorodeoxyuridine + ATP ⇌ 5-Fluorodeoxyuridine monophosphate + ADP  (cytosol)
   Genes: WP_001173663.1

23. 5-fluoromuconolactone lyase (decyclizing) (FMLL)
   2-Fluoro-cis,cis-muconate + proton ⇌ 5-Fluoromuconolactone  (cytosol)
   Genes: WP_001129708.1

24. ATP:5-fluorouridine 5-phosphotransferase (FUDNPT)
   5-Fluorouridine + ATP ⇌ 5-Fluorouridine monophosphate + ADP  (cytosol)
   Genes: WP_000806780.1 or SEEH1565_RS45700

25. 5-fluorouridine monophosphate:diphosphate phospho-alpha-D-ribosyl-transferase (FUMNPRT)
   5-Fluorouracil + proton + 5-Phospho-alpha-D-ribose 1-diphosphate ⇌ 5-Fluorouridine monophosphate + Diphosphate  (cytosol)
   Genes: WP_000334205.1 or SEEH1565_RS48390

26. ATP:guanidinoethyyl-methyl-phosphate phosphotransferase (GEMPPT)
   ATP + Guanidinoethyl methyl phosphate ⇌ ADP + proton + N-Phosphoguanidinoethyl methyl phosphate  (cytosol)
   Genes: SEEH1565_RS42340 or WP_000529555.1

27. Trichloroethanol:NAD+ Oxidoreductase (HMR_7038), EC 1.1.1.1
   Chloral Hydrate + proton + Nicotinamide adenine dinucleotide - reduced → Trichloroethanol + Water + Nicotinamide adenine dinucleotide  (cytosol)
   Genes: SEEH1565_RS36825 or SEEH1565_RS37140 or WP_000152574.1 or WP_000864920.1

28. 4-Hydroxymethylsalicylaldehyde: NAD+ Oxidoreductase (HMSALDOR)
   2-Hydroxy-4-hydroxymethyl-benzaldehyde + Water + Nicotinamide adenine dinucleotide ⇌ 4-Hydroxymethylsalicylate + 2 proton + Nicotinamide adenine dinucleotide - reduced  (cytosol)
   Genes: WP_000799940.1 or SEEH1565_RS26855 or WP_001289138.1

29. 1-Hydroxy-2-naphthaldehyde: NAD+ Oxidoreductase (HNALDOR)
   1-Hydroxy-2-naphthaldehyde + Water + Nicotinamide adenine dinucleotide ⇌ 1-Hydroxy-2-naphthoate + 2 proton + Nicotinamide adenine dinucleotide - reduced  (cytosol)
   Genes: SEEH1565_RS26855 or WP_001289138.1 or WP_000799940.1

30. 2-hydroxy-6-oxocyclohexane-1-carbonyl-CoA hydrolase (decyclizing) (HOCHCCOAH)
   6-Oxo-2-hydroxycyclohexane-1-carboxyl-CoA + Water ⇌ 3-Hydroxypimelyl-CoA + proton  (cytosol)
   Genes: SEEH1565_RS28290 or WP_000425488.1

31. 6-oxocyclohex-1-ene-1-carbonyl-CoA hydrolase (decyclizing) (OCHCCOAH)
   6-Ketoxycyclohex-1-ene-1-carboxyl-CoA + 2 Water ⇌ 3-Hydroxypimelyl-CoA + proton  (cytosol)
   Genes: SEEH1565_RS30550

32. 4-hydroxy-5-phenyltetrahydro-1,3-oxazin-2-one:NAD+ oxidoreductase (HPTHOOR)
   4-Hydroxy-5-phenyltetrahydro-1,3-oxazin-2-one + Nicotinamide adenine dinucleotide ⇌ 5-Phenyl-1,3-oxazinane-2,4-dione + proton + Nicotinamide adenine dinucleotide - reduced  (cytosol)
   Genes: SEEH1565_RS37140 or SEEH1565_RS36825 or WP_000152574.1 or WP_000864920.1

33. 3-Isopropylbut-3-enoyl-CoA thioesterase (IPBET)
   3-Isopropylbut-3-enoyl-CoA + Water ⇌ 3-Isopropylbut-3-enoic acid + Coenzyme A + 2 proton  (cytosol)
   Genes: WP_000425488.1 or SEEH1565_RS28290

34. 4-Isopropenyl-2-oxy-cyclohexanecarboxyl-CoA Hydrolase (IPOCHCCOAH)
   4-Isopropenyl-2-ketocyclohexane-1-carboxyl-CoA + Water ⇌ 3-Isopropenylpimelyl-CoA + proton  (cytosol)
   Genes: SEEH1565_RS30550

35. 2-Ketocyclohexane-1-carboxyl-CoA Hydrolase (KCHCCOAH)
   2-Oxocyclohexane-1-carbonyl-CoA + Water ⇌ 2 proton + Pimeloyl-CoA  (cytosol)
   Genes: WP_000425488.1 or SEEH1565_RS28290

36. ATP:5-methyldeoxycytidine-5-phosphate phosphotransferase (MDOCPPT)
   ATP + Deoxy-5-methylcytidylate ⇌ 5-Methyldeoxycytidine diphosphate + ADP  (cytosol)
   Genes: WP_000224567.1

37. 3-Methylsalicylaldehyde: NAD+ Oxidoreductase (MSALDOR)
   Water + 2-Hydroxy-3-methylbenzaldehyde + Nicotinamide adenine dinucleotide ⇌ 3-Methylsalicylate + 2 proton + Nicotinamide adenine dinucleotide - reduced  (cytosol)
   Genes: WP_000799940.1 or WP_001289138.1 or SEEH1565_RS26855

38. 1-Naphthaldehyde: NAD+ Oxidoreductase (NPTHALDOR)
   1-Naphthaldehyde + Water + Nicotinamide adenine dinucleotide ⇌ alpha-Naphthoic acid + 2 proton + Nicotinamide adenine dinucleotide - reduced  (cytosol)
   Genes: WP_000799940.1 or WP_001289138.1 or SEEH1565_RS26855

39. 2-Naphthaldehyde: NAD+ Oxidoreductase (NPTHLTOR)
   2-Naphthaldehyde + Water + Nicotinamide adenine dinucleotide ⇌ beta-Naphthoic acid + 2 proton + Nicotinamide adenine dinucleotide - reduced  (cytosol)
   Genes: WP_000799940.1 or SEEH1565_RS26855 or WP_001289138.1

40. 6-Oxo-2-hydroxy-7-(4-chlorophenyl)-3,8,8-trichloroocta-2E,4E,7E-trienoate hydrolase (OHTCOTH)
   6-Oxo-2-hydroxy-7-(4-chlorophenyl)-3,8,8-trichloroocta-2E,4E,7E- trienoate + Water ⇌ 2-(4-Chlorophenyl)-3,3-dichloropropenoate + proton + 2-Hydroxy-3-chloropenta-2,4-dienoate  (cytosol)
   Genes: SEEH1565_RS30550

41. Penicillin hydrolase (PCNH)
   Water + Penicillin ⇌ proton + Penicilloic acid  (cytosol)
   Genes: SEEH1565_RS32930

42. Penicillin G Hydrolase (PNCLNH)
   Water + Penicillin G → Benzylpenicilloic acid + proton  (cytosol)
   Genes: SEEH1565_RS32930

43. Paraoxon Hydrolase (POXNH)
   Water + Paraoxon ⇌ 4-nitrophenolate + Diethylphosphoric acid + proton  (cytosol)
   Genes: SEEH1565_RS41130 or WP_001530701.1

44. Parathion Hydrolase (PTHNH)
   Water + Parathion ⇌ 4-nitrophenolate + Diethylthiophosphoric acid + proton  (cytosol)
   Genes: SEEH1565_RS41130 or WP_001530701.1

45. 2-phenyl-1,3-propanediol monocarbamate:NAD+ oxidoreductase (PPDMCOR)
   2-Phenyl-1,3-propanediol monocarbamate + Nicotinamide adenine dinucleotide ⇌ 3-Carbamoyl-2-phenylpropionaldehyde + proton + Nicotinamide adenine dinucleotide - reduced  (cytosol)
   Genes: WP_000864920.1 or SEEH1565_RS36825 or SEEH1565_RS37140 or WP_000152574.1

46. trans-3-Chloro-2-propene-1-ol:NAD+ oxidoreductase (TCLPOR)
   Nicotinamide adenine dinucleotide + trans-3-Chloro-2-propene-1-ol ⇌ proton + Nicotinamide adenine dinucleotide - reduced + trans-3-Chloroallyl aldehyde  (cytosol)
   Genes: WP_000152574.1 or SEEH1565_RS37140 or SEEH1565_RS36825 or WP_000864920.1

47. 6-thioinosine 5-monophosphate:NAD+ oxidoreductase (TIMNPOR)
   6-Thioinosine 5-monophosphate + Water + Nicotinamide adenine dinucleotide ⇌ 6-Thioxanthine 5-monophosphate + proton + Nicotinamide adenine dinucleotide - reduced  (cytosol)
   Genes: WP_000944174.1

48. ATP:viomycin O-phosphotransferase (VMCNPT)
   ATP + Viomycin ⇌ ADP + proton + O-Phosphoviomycin  (cytosol)
   Genes: SEEH1565_RS35605 or WP_000002900.1